One subsystem of AGORA2 Lachnoclostridium nov ERR1022388, a genome-scale metabolic model of Lachnoclostridium nov ERR1022388, version 2.01: 12 reactions and 11 genes.
Reactions are grouped by the subsystem they have in other AGORA2 strains.

1. adenylsuccinate lyase, EC 4.3.2.2
   N6-(1,2-Dicarboxyethyl)-AMP <=> AMP + Fumarate  (cytoplasm)
   Genes: ERR1022388.contigs.RAST.CDS.1016
   Rhea 16856; KEGG R01083; MetaNetX MNXR95493

2. adenylosuccinate lyase, EC 4.3.2.2
   (S)-2-[5-Amino-1-(5-phospho-D-ribosyl)imidazole-4-carboxamido]succinate <=> 5-Amino-1-(5-Phospho-D-ribosyl)imidazole-4-carboxamide + Fumarate  (cytoplasm)
   Genes: ERR1022388.contigs.RAST.CDS.1016
   MetaNetX MNXR95494

3. Phosphoribosylaminoimidazolecarboxamide Formyltransferase, EC 2.1.2.3
   10-Formyltetrahydrofolate + 5-Amino-1-(5-Phospho-D-ribosyl)imidazole-4-carboxamide <=> 5-Formamido-1-(5-phospho-D-ribosyl)imidazole-4-carboxamide + 5,6,7,8-Tetrahydrofolate  (cytoplasm)
   Genes: ERR1022388.contigs.RAST.CDS.360 and ERR1022388.contigs.RAST.CDS.360
   Rhea 22195; KEGG R04560; MetaNetX MNXR95639

4. IMP Cyclohydrolase, EC 2.1.2.3, 3.5.4.10
   H2O + IMP <=> 5-Formamido-1-(5-phospho-D-ribosyl)imidazole-4-carboxamide  (cytoplasm)
   Genes: ERR1022388.contigs.RAST.CDS.360 and ERR1022388.contigs.RAST.CDS.360
   Rhea 18448; KEGG R01127; MetaNetX MNXR100783

5. Glutamine Phosphoribosyldiphosphate Amidotransferase, EC 2.4.2.14
   L-glutamine + H2O + 5-Phospho-alpha-D-ribose 1-diphosphate => L-glutamate + Diphosphate + 5-Phospho-beta-D-ribosylamine  (cytoplasm)
   Genes: ERR1022388.contigs.RAST.CDS.696 or ERR1022388.contigs.RAST.CDS.1017
   Rhea 14908; KEGG R01072; MetaNetX MNXR100287

6. phosphoribosylglycinamide synthetase, EC 6.3.4.13
   ATP + Glycine + 5-Phospho-beta-D-ribosylamine => ADP + N1-(5-Phospho-D-ribosyl)glycinamide + H+ + phosphate  (cytoplasm)
   Genes: ERR1022388.contigs.RAST.CDS.859
   MetaNetX MNXR69784

7. phosphoribosylglycinamide formyltransferase, irreversible, EC 2.1.2.2
   10-Formyltetrahydrofolate + N1-(5-Phospho-D-ribosyl)glycinamide => N2-Formyl-N1-(5-phospho-D-ribosyl)glycinamide + H+ + 5,6,7,8-Tetrahydrofolate  (cytoplasm)
   Genes: ERR1022388.contigs.RAST.CDS.860
   MetaNetX MNXR2551

8. Phosphoribosylformylglycinamidine Synthase, EC 6.3.5.3
   ATP + N2-Formyl-N1-(5-phospho-D-ribosyl)glycinamide + L-glutamine + H2O => ADP + 2-(Formamido)-N1-(5-phospho-D-ribosyl)acetamidine + L-glutamate + H+ + phosphate  (cytoplasm)
   Genes: ERR1022388.contigs.RAST.CDS.2561 and ERR1022388.contigs.RAST.CDS.2561 and unknown gene
   MetaNetX MNXR103165

9. phosphoribosylaminoimidazole synthase, EC 6.3.3.1
   ATP + 2-(Formamido)-N1-(5-phospho-D-ribosyl)acetamidine => ADP + 5-amino-1-(5-phospho-D-ribosyl)imidazole + 2 H+ + phosphate  (cytoplasm)
   Genes: ERR1022388.contigs.RAST.CDS.861
   MetaNetX MNXR103157

10. Phosphoribosylaminoimidazole carboxylase, EC 4.1.1.21
   5-amino-1-(5-phospho-D-ribosyl)imidazole + ATP + Bicarbonate => 5-amino-1-(5-phospho-D-ribosyl)imidazole-4-carboxylate + ADP + H+ + phosphate  (cytoplasm)
   Genes: unknown gene and ERR1022388.contigs.RAST.CDS.862
   MetaNetX MNXR79878

11. phosphoribosylaminoimidazolesuccinocarboxamide synthase, EC 6.3.2.6
   5-amino-1-(5-phospho-D-ribosyl)imidazole-4-carboxylate + L-aspartate + ATP => (S)-2-[5-Amino-1-(5-phospho-D-ribosyl)imidazole-4-carboxamido]succinate + ADP + H+ + phosphate  (cytoplasm)
   Genes: ERR1022388.contigs.RAST.CDS.1511
   MetaNetX MNXR103158

12. GAR transformylase-T, EC 2.1.2.-
   ATP + Formate + N1-(5-Phospho-D-ribosyl)glycinamide => ADP + N2-Formyl-N1-(5-phospho-D-ribosyl)glycinamide + H+ + phosphate  (cytoplasm)
   Genes: ERR1022388.contigs.RAST.CDS.1022
   MetaNetX MNXR2552

Genes: ERR1022388.contigs.RAST.CDS.1016, ERR1022388.contigs.RAST.CDS.360, ERR1022388.contigs.RAST.CDS.862, ERR1022388.contigs.RAST.CDS.860, ERR1022388.contigs.RAST.CDS.1022, ERR1022388.contigs.RAST.CDS.696, ERR1022388.contigs.RAST.CDS.1017, ERR1022388.contigs.RAST.CDS.859, ERR1022388.contigs.RAST.CDS.861, ERR1022388.contigs.RAST.CDS.1511, ERR1022388.contigs.RAST.CDS.2561

Subsystem: Purine synthesis